bile acid 7alpha-dehydroxylation in an organism or community that the file does not name
Subsystem of SRR22360832_bin.9 (ParkinsonLab/Chicken_microbiome), a genome-scale metabolic model of an organism or community that the file does not name. It holds 4 reactions and 1 gene.
The model file names no subsystems; reactions are grouped by the subsystem or pathway that their identifiers have in BiGG, VMH, KEGG or MetaCyc, so a group may be only a fragment of its pathway.

1. 3alpha-Hydroxy-5beta-cholanate:NAD+ oxidoreductase (rxn02890_c0), EC 1.1.1.52
   NAD + Lithocholate <-> H+ + NADH + 3-Oxo-5beta-cholanate  (cytosol)
   Genes: k141_133372_2568_3290

2. 3,7,12-trioxo-5beta-cholanate dehydrogenase (rxn21854_c0), EC 1.1.1.52
   NAD + Cholate <-> H+ + NADH + (5beta,7alpha,12alpha)-7,12-dihydroxy-3-oxocholan-24-oate  (cytosol)
   Genes: k141_133372_2568_3290

3. 3alpha-hydroxycholanate dehydrogenase (NAD+) utilizing DCA (rxn45097_c0)
   NAD + Deoxycholate <-> H+ + NADH + (5beta,12alpha)-12-hydroxy-3-oxocholan-24-oate  (cytosol)
   Genes: k141_133372_2568_3290

4. 3-alpha hydroxysteroid dehydrogenase, NAD+ dependent (rxn90075_c0), EC 1.1.1.52
   NAD [cytosol] + Cholate [extracellular space] <-> H+ [cytosol] + NADH [cytosol] + (5beta,7alpha,12alpha)-7,12-dihydroxy-3-oxocholan-24-oate [extracellular space]
   Genes: k141_133372_2568_3290